A KEGG organism pathway
Organism: Staphylococcus aureus subsp. aureus MRSA252 (MRSA) (Prokaryotes > Bacteria > Bacilli > Staphylococcus)
Derived from the reference map by orthology, which does not show that the pathway is active here.

## Reactions
* Lactoyl-CoA => (S)-Lactate. Lactoyl-CoA + Acetate <=> (S)-Lactate + Acetyl-CoA (R05508, EC 2.8.3.1). Catalysed by propionate CoA-transferase: fadX (SAR0227).
* 3-Vinylcatechol => 2-Hydroxy-6-oxoocta-2,4,7-trienoate. 3-Vinylcatechol + Oxygen <=> 2-Hydroxy-6-oxoocta-2,4,7-trienoate (R05404, EC 1.13.11.2). Catalysed by catechol 2,3-dioxygenase: SAR1171, SAR2602.

This pathway is Styrene degradation - Staphylococcus aureus subsp. aureus MRSA252 (MRSA).
KEGG pathway sar00643
Class: Metabolism > Xenobiotics biodegradation and metabolism
